Cardiolipin Biosynthesis CL(i-12:0/i-12:0/17:0/i-21:0) (SMP0375926)

Organism: Homo sapiens
Category: Metabolite Pathway / Metabolic

Description:
Cardiolipin (CL) is an important component of the inner mitochondrial membrane where it constitutes about 20% of the total lipid composition. It is essential for the optimal function of numerous enzymes that are involved in mitochondrial energy metabolism (Wikipedia). Cardiolipin biosynthesis occurs mainly in the mitochondria, but there also exists an alternative synthesis route for CDP-diacylglycerol that takes place in the endoplasmic reticulum. This second route may supplement this pathway. All membrane-localized enzymes are coloured dark green in the image. First, dihydroxyacetone phosphate (or glycerone phosphate) from glycolysis is used by the cytosolic enzyme glycerol-3-phosphate dehydrogenase [NAD(+)] to synthesize sn-glycerol 3-phosphate. Second, the mitochondrial outer membrane enzyme glycerol-3-phosphate acyltransferase esterifies an acyl-group to the sn-1 position of sn-glycerol 3-phosphate to form 1-acyl-sn-glycerol 3-phosphate (lysophosphatidic acid or LPA). Third, the enzyme 1-acyl-sn-glycerol-3-phosphate acyltransferase converts LPA into phosphatidic acid (PA or 1,2-diacyl-sn-glycerol 3-phosphate) by esterifying an acyl-group to the sn-2 position of the glycerol backbone. PA is then transferred to the inner mitochondrial membrane to continue cardiolipin synthesis. Fourth, magnesium-dependent phosphatidate cytidylyltransferase catalyzes the conversion of PA into CDP-diacylglycerol. Fifth, CDP-diacylglycerol--glycerol-3-phosphate 3-phosphatidyltransferase synthesizes phosphatidylglycerophosphate (PGP). Sixth, phosphatidylglycerophosphatase and protein-tyrosine phosphatase dephosphorylates PGP to form phosphatidylglycerol (PG). Last, cardiolipin synthase catalyzes the synthesis of cardiolipin by transferring a phosphatidyl group from a second CDP-diacylglycerol to PG. It requires a divalent metal cation cofactor.

Reactions among these elements:
1. Dihydroxyacetone phosphate + NADH => Glycerol 3-phosphate + NAD; catalysed by Glycerol-3-phosphate dehydrogenase [NAD(+)], cytoplasmic (GPD1)
2. Isododecanoyl-CoA + Glycerol 3-phosphate => Coenzyme A + LysoPA(i-12:0/0:0); catalysed by Glycerol-3-phosphate acyltransferase (GPAM)
3. LysoPA(i-12:0/0:0) + Isododecanoyl-CoA => PA(i-12:0/i-12:0) + Coenzyme A; catalysed by 1-Acyl-sn-glycerol-3-phosphate acyltransferase epsilon (AGPAT5)
4. Cytidine triphosphate + PA(i-12:0/i-12:0) => Pyrophosphate + CDP-DG(i-12:0/i-12:0); catalysed by Phosphatidate cytidylyltransferase 2 (CDS2)
5. CDP-DG(i-12:0/i-12:0) + Glycerol 3-phosphate => PGP(i-12:0/i-12:0) + Cytidine monophosphate; catalysed by CDP-diacylglycerol--glycerol-3-phosphate 3-phosphatidyltransferase, mitochondrial (PGS1)

Proteins:
Glycerol-3-phosphate dehydrogenase [NAD(+)], cytoplasmic (GPD1, P21695); 1-Acyl-sn-glycerol-3-phosphate acyltransferase epsilon (AGPAT5, Q9NUQ2); Phosphatidate cytidylyltransferase 2 (CDS2, O95674); CDP-diacylglycerol--glycerol-3-phosphate 3-phosphatidyltransferase, mitochondrial (PGS1, Q32NB8); Phosphatidylglycerophosphatase and protein-tyrosine phosphatase 1 (PTPMT1, Q8WUK0); Cardiolipin synthase (CRLS1, Q9UJA2); Glycerol-3-phosphate acyltransferase

Genes in the diagram:
GPAM

Metabolites:
CDP-DG(i-12:0/i-12:0); Coenzyme A; Cytidine monophosphate; Cytidine triphosphate; Dihydroxyacetone phosphate; Glycerol 3-phosphate; Hydrogen Ion; Isododecanoyl-CoA; LysoPA(i-12:0/0:0); NAD; NADH; PA(i-12:0/i-12:0); PG(16:0/16:0); PGP(i-12:0/i-12:0); Phosphate; Pyrophosphate; Water

References:
PMID 16678169, PMID 21173190, PMID 22409430, PMID 16460752, PMID 24549054, PMID 7772607, PMID 14702039, PMID 17974005